bg11-EX_photon_e:95.61-wt_30Context_Model (extrevaro/e-merlin): Transport, Outer Membrane Porin
Organism: an organism or community that the file does not name
18 reactions and 5 genes.
The model file names no subsystems; reactions are grouped by the subsystem or pathway that their identifiers have in BiGG, VMH, KEGG or MetaCyc, so a group may be only a fragment of its pathway.

1. CO2 transport via diffusion (extracellular to periplasm)
   CO2 [extracellular space] <-> CO2 [periplasm]

2. Nitrate transport via diffusion (extracellular to periplasm)
   Nitrate [extracellular space] <-> Nitrate [periplasm]

3. Potassium transport via diffusion (extracellular to periplasm)
   Potassium [extracellular space] <-> Potassium [periplasm]

4. Sulfate transport via diffusion (extracellular to periplasm)
   Sulfate [extracellular space] <-> Sulfate [periplasm]
   Genes: SGL_RS15380

5. Phosphate transport via diffusion (extracellular to periplasm)
   Phosphate [extracellular space] <-> Phosphate [periplasm]

6. Molybdate transport via diffusion (extracellular to periplasm)
   Molybdate [extracellular space] <-> Molybdate [periplasm]

7. Iron (III) transport via diffusion (extracellular to periplasm)
   Iron (Fe3+) [extracellular space] <-> Iron (Fe3+) [periplasm]

8. Iron (II) transport via diffusion (extracellular to periplasm)
   Fe2+ [extracellular space] <-> Fe2+ [periplasm]
   Genes: SGL_RS05125

9. Sodium transport via diffusion (extracellular to periplasm)
   Sodium [extracellular space] <-> Sodium [periplasm]

10. Manganese (Mn+2) transport via diffusion (extracellular to periplasm)
   Manganese [extracellular space] <-> Manganese [periplasm]

11. Magnesium (Mg+2) transport via diffusion (extracellular to periplasm)
   Magnesium [extracellular space] <-> Magnesium [periplasm]
   Genes: SGL_RS16275 or SGL_RS16695

12. Oxygen transport via diffusion (extracellular to periplasm)
   O2 [extracellular space] <-> O2 [periplasm]

13. H2O transport via diffusion (extracellular to periplasm)
   H2O [extracellular space] <-> H2O [periplasm]

14. Copper (Cu+2) transport via diffusion (extracellular to periplasm)
   Copper [extracellular space] <-> Copper [periplasm]

15. Zinc (Zn+2) transport via diffusion (extracellular to periplasm)
   Zinc [extracellular space] <-> Zinc [periplasm]

16. Cobalt (Co+2) transport via diffusion (extracellular to periplasm)
   Co2+ [extracellular space] <-> Co2+ [periplasm]

17. Calcium (Ca+2) transport via diffusion (extracellular to periplasm), EC 3.6.3.8
   Calcium [extracellular space] <-> Calcium [periplasm]
   Genes: SGL_RS10015

18. Proton transport via diffusion (extracellular to periplasm)
   H+ [extracellular space] <-> H+ [periplasm]

Genes: SGL_RS15380, SGL_RS05125, SGL_RS16275, SGL_RS16695, SGL_RS10015